Pathway: Degradation of aromatic compounds - Vagococcus xieshaowenii
KEGG pathway vac01220
Organism: Vagococcus xieshaowenii (Prokaryotes > Bacteria > Bacilli > Vagococcus)
Genes are placed on KEGG's reference pathway by orthology. The organism may not use every step.
Only part of this genome's gene assignments is listed here.
Class: Pathway map

[Reactions]
  Acetaldehyde => Acetyl-CoA. Acetaldehyde + CoA + NAD+ <=> Acetyl-CoA + NADH + H+ (R00228, EC 1.2.1.10). Catalysed by acetaldehyde dehydrogenase / alcohol dehydrogenase: adhE (E4Z98_00970).
  1-Hydroxymethylnaphthalene => 1-Naphthaldehyde. 1-Hydroxymethylnaphthalene + NAD+ <=> 1-Naphthaldehyde + NADH + H+ (R06917, EC 1.1.1.1). Catalysed by acetaldehyde dehydrogenase / alcohol dehydrogenase: adhE.
  (2-Naphthyl)methanol => 2-Naphthaldehyde. (2-Naphthyl)methanol + NAD+ <=> 2-Naphthaldehyde + NADH + H+ (R06927, EC 1.1.1.1). Catalysed by acetaldehyde dehydrogenase / alcohol dehydrogenase: adhE.
